Metabolic pathways - Linepithema humile (Argentine ant) (part 8 of 9)
KEGG pathway lhu01100
Organism: Linepithema humile (Argentine ant) (Eukaryotes > Animals > Insects > Hymenoptera)
Projected from a reference pathway through KEGG orthologs, so not all of it need apply to this organism.

[Further reactions]
5-Hydroxy-N-formylkynurenine <=> 5-Hydroxykynurenine. 5-Hydroxy-N-formylkynurenine + H2O <=> 5-Hydroxykynurenine + Formate (R04911, EC 3.5.1.9). Catalysed by arylformamidase: KFase.
3,4-Dihydroxymandelaldehyde <=> 3,4-Dihydroxyphenylethyleneglycol. 3,4-Dihydroxyphenylethyleneglycol + NAD+ <=> 3,4-Dihydroxymandelaldehyde + NADH + H+ (R04880, EC 1.1.1.1). Catalysed by S-(hydroxymethyl)glutathione dehydrogenase / alcohol dehydrogenase: Fdh.
L-Glutamate 5-semialdehyde <=> L-Glutamate. L-Glutamate 5-semialdehyde + NAD+ + H2O <=> L-Glutamate + NADH + H+ (R00245, EC 1.2.1.88). Catalysed by 1-pyrroline-5-carboxylate dehydrogenase: P5CDh1.
3'-Phosphoadenylyl sulfate <=> Adenylyl sulfate. 3'-Phosphoadenylyl sulfate + H2O <=> Adenylyl sulfate + Orthophosphate (R00508, EC 3.1.3.7). Catalysed by 3'(2'), 5'-bisphosphate nucleotidase: 105674420; Golgi-resident PAP phosphatase: 105672844.
Lactose <=> alpha-D-Glucose + D-Galactose. Lactose + H2O <=> alpha-D-Glucose + D-Galactose (R01678, EC 3.2.1.23). Catalysed by beta-galactosidase: Ect3.
1-Alkyl-2-acylglycerol <=> 1-Alkyl-2-acylglycerophosphoethanolamine. CDP-ethanolamine + 1-Alkyl-2-acylglycerol <=> CMP + 1-Alkyl-2-acylglycerophosphoethanolamine (R06364, EC 2.7.8.1). Catalysed by ethanolaminephosphotransferase: 105667563; choline/ethanolamine phosphotransferase: bbc.
sn-Glycerol 3-phosphate <=> Glycerone phosphate. sn-Glycerol 3-phosphate + NAD+ <=> Glycerone phosphate + NADH + H+ (R00842, EC 1.1.1.8). Catalysed by glycerol-3-phosphate dehydrogenase (NAD+): Gpdh1 (105667992), 105667993.
sn-Glycerol 3-phosphate <=> Glycerol. ATP + Glycerol <=> ADP + sn-Glycerol 3-phosphate (R00847, EC 2.7.1.30). Catalysed by glycerol kinase: Gk2 (105673789), Gk1 (105675282), 105678943.
sn-Glycerol 3-phosphate <=> Glycerone phosphate. sn-Glycerol 3-phosphate + FAD <=> Glycerone phosphate + FADH2 (R00848, EC 1.1.5.3). Catalysed by glycerol-3-phosphate dehydrogenase: Gpo1 (105673679).
Acylglycerone phosphate <=> O-Alkylglycerone phosphate. Acylglycerone phosphate + Long-chain alcohol <=> O-Alkylglycerone phosphate + Long-chain acid anion (R04311, EC 2.5.1.26). Catalysed by alkyldihydroxyacetonephosphate synthase: Agps (105677256).
1-Alkyl-2-acetyl-sn-glycerol <=> 2-Acetyl-1-alkyl-sn-glycero-3-phosphocholine. CDP-choline + 1-Alkyl-2-acetyl-sn-glycerol <=> CMP + 2-Acetyl-1-alkyl-sn-glycero-3-phosphocholine (R04321, EC 2.7.8.2). Catalysed by choline/ethanolamine phosphotransferase: bbc.
2-Acetyl-1-alkyl-sn-glycero-3-phosphocholine <=> 1-Organyl-2-lyso-sn-glycero-3-phosphocholine. Acetyl-CoA + 1-Organyl-2-lyso-sn-glycero-3-phosphocholine <=> CoA + 2-Acetyl-1-alkyl-sn-glycero-3-phosphocholine (R03437, EC 2.3.1.67). Catalysed by lysophosphatidylcholine acyltransferase / lyso-PAF acetyltransferase: LPCAT (105679165).
1-Organyl-2-lyso-sn-glycero-3-phosphocholine <=> 1-Radyl-2-acyl-sn-glycero-3-phosphocholine. Acyl-CoA + 1-Organyl-2-lyso-sn-glycero-3-phosphocholine <=> CoA + 1-Radyl-2-acyl-sn-glycero-3-phosphocholine (R03438, EC 2.3.1.23). Catalysed by lysophosphatidylcholine acyltransferase / lyso-PAF acetyltransferase: LPCAT.
1-Organyl-2-lyso-sn-glycero-3-phosphocholine <=> 1-Radyl-2-acyl-sn-glycero-3-phosphocholine. 1-Radyl-2-acyl-sn-glycero-3-phosphocholine + H2O <=> 1-Organyl-2-lyso-sn-glycero-3-phosphocholine + Carboxylate (R07387, EC 3.1.1.4). Catalysed by secretory phospholipase A2: 105669288, 105669710, 105669832, 105672262, GXIVsPLA2, Pla2, 136998440, 136998461, 136998495; phospholipase B1, membrane-associated: 105670414.
2-Acetyl-1-alkyl-sn-glycero-3-phosphocholine <=> 1-Organyl-2-lyso-sn-glycero-3-phosphocholine. 2-Acetyl-1-alkyl-sn-glycero-3-phosphocholine + H2O <=> 1-Organyl-2-lyso-sn-glycero-3-phosphocholine + Acetate (R04452, EC 3.1.1.47). Catalysed by platelet-activating factor acetylhydrolase IB subunit alpha: Lis-1 (105668399).
1,2-Diacyl-sn-glycerol <=> Phosphatidate. ATP + 1,2-Diacyl-sn-glycerol <=> ADP + Phosphatidate (R02240, EC 2.7.1.107). Catalysed by diacylglycerol kinase (ATP): rdgA (105670288), Dgk (105671005), 105672053, Dgkepsilon (105677126), 105679981.
N-Acetyl-D-glucosamine 6-phosphate <=> D-Glucosamine 6-phosphate. N-Acetyl-D-glucosamine 6-phosphate + H2O <=> D-Glucosamine 6-phosphate + Acetate (R02059, EC 3.5.1.25). Catalysed by N-acetylglucosamine-6-phosphate deacetylase: 105673091.
cis-4-Hydroxy-D-proline <=> 1-Pyrroline-4-hydroxy-2-carboxylate. cis-4-Hydroxy-D-proline + Oxygen <=> 1-Pyrroline-4-hydroxy-2-carboxylate + Hydrogen peroxide (R04221, EC 1.4.3.3). Catalysed by D-amino-acid oxidase: Daao2.
3-(Methylthio)propanoate <=> 1,2-Dihydroxy-5-(methylthio)pent-1-en-3-one. 1,2-Dihydroxy-5-(methylthio)pent-1-en-3-one + Oxygen <=> 3-(Methylthio)propanoate + Formate + CO (R07363, EC 1.13.11.53). Catalysed by 1,2-dihydroxy-3-keto-5-methylthiopentene dioxygenase: Adi1.
Phytic acid <=> 1-Diphosinositol pentakisphosphate. ATP + Phytic acid <=> ADP + 1-Diphosinositol pentakisphosphate (R05799, EC 2.7.4.24). Catalysed by inositol-hexakisphosphate/diphosphoinositol-pentakisphosphate 1-kinase: l(1)G0196 (105676938).
5-PP-InsP5 <=> 1D-myo-Inositol 1,5-bis(diphosphate) 2,3,4,6-tetrakisphosphate. ATP + 5-PP-InsP5 <=> ADP + 1D-myo-Inositol 1,5-bis(diphosphate) 2,3,4,6-tetrakisphosphate (R08964, EC 2.7.4.24). Catalysed by inositol-hexakisphosphate/diphosphoinositol-pentakisphosphate 1-kinase: l(1)G0196.
1-Acylglycerol <=> 1-Acyl-sn-glycerol 3-phosphate. ATP + 1-Acylglycerol <=> ADP + 1-Acyl-sn-glycerol 3-phosphate (R02757, EC 2.7.1.94). Catalysed by acylglycerol kinase: Mulk (105670333).
Globotriaosylceramide <=> Globoside. H2O + Globoside <=> N-Acetyl-D-galactosamine + Globotriaosylceramide (R05963, EC 3.2.1.52). Catalysed by hexosaminidase: Hexo1, 105674105.
Globoside <=> IV4-alpha-Gal-Gb4Cer. UDP-D-galactose + Globoside <=> UDP + IV4-alpha-Gal-Gb4Cer (R11376, EC 2.4.1.228). Catalysed by lactosylceramide 4-alpha-galactosyltransferase: 105678152.
NORint <=> NOR2 antigen. UDP-D-galactose + NORint <=> UDP + NOR2 antigen (R11377, EC 2.4.1.228). Catalysed by lactosylceramide 4-alpha-galactosyltransferase: 105678152.
GM2 <=> GM1. GM1 + H2O <=> GM2 + D-Galactose (R06010, EC 3.2.1.23). Catalysed by beta-galactosidase: Ect3.
GM3 <=> GM2. GM2 + H2O <=> GM3 + N-Acetyl-D-galactosamine (R06004, EC 3.2.1.52). Catalysed by hexosaminidase: Hexo1, 105674105.
Phosphatidylethanolamine <=> Phosphatidate. Phosphatidylethanolamine + H2O <=> Ethanolamine + Phosphatidate (R02051, EC 3.1.4.4). Catalysed by phospholipase D1/2: Pld; phospholipase D3/4: 105673083.
CDP-diacylglycerol <=> Phosphatidylglycerophosphate. CDP-diacylglycerol + sn-Glycerol 3-phosphate <=> CMP + Phosphatidylglycerophosphate (R01801, EC 2.7.8.5). Catalysed by CDP-diacylglycerol---glycerol-3-phosphate 3-phosphatidyltransferase: PGS1 (105667983).
CDP-diacylglycerol + Phosphatidylglycerol <=> Cardiolipin. Phosphatidylglycerol + CDP-diacylglycerol <=> Cardiolipin + CMP (R02030, EC 2.7.8.41). Catalysed by cardiolipin synthase (CMP-forming): CLS (105673173).
D-Glucose 6-phosphate <=> D-Glucose. ATP + D-Glucose <=> ADP + D-Glucose 6-phosphate (R00299, EC 2.7.1.1). Catalysed by hexokinase: Hex-A, 105671942.
D-Glucose 6-phosphate <=> D-Fructose 6-phosphate (R00771, EC 5.3.1.9). Catalysed by glucose-6-phosphate isomerase: Pgi.
D-Ornithine <=> 5-Amino-2-oxopentanoic acid. D-Ornithine + H2O + Oxygen <=> 5-Amino-2-oxopentanoic acid + Ammonia + Hydrogen peroxide (R02457, EC 1.4.3.3). Catalysed by D-amino-acid oxidase: Daao2.
Lactosylceramide <=> Glucosylceramide. Lactosylceramide + H2O <=> Glucosylceramide + D-Galactose (R03355, EC 3.2.1.23). Catalysed by beta-galactosidase: Ect3.
Lactosylceramide sulfate <=> Gangliotriaosylceramide-II3 sulfate. Gangliotriaosylceramide-II3 sulfate + H2O <=> Lactosylceramide sulfate + N-Acetyl-D-galactosamine (R12963, EC 3.2.1.52). Catalysed by hexosaminidase: Hexo1, 105674105.
Glutathione <=> Cys-Gly. Glutathione + H2O <=> Cys-Gly + L-Glutamate (R00494, EC 3.4.19.13). Catalysed by gamma-glutamyltranspeptidase / glutathione hydrolase / leukotriene-C4 hydrolase: 105677207, 105680087.
Cys-Gly <=> Glycine + L-Cysteine. Cys-Gly + H2O <=> L-Cysteine + Glycine (R00899, EC 3.4.11.1, 3.4.11.2). Catalysed by leucyl aminopeptidase: Dip-B (105675385); aminopeptidase N: 105667427, 105668584, 105668592, 105668593, 105670249, 105670430, 105671502, 105671893, 105671894, 105672328, 105673282, 105673287, 105674170, 105674265, 105674268, 105674269, 105674271, 105674277, 105674280, 105674281, 105674711, 105675300, 105675567, 105675568, 105675607, 105675620, 105675679, 105676228, 105676279, 105676573, 105676577, 105676578, 105676635, 105676737, 105676738, 105676741, 105677003, 105677004, superdeath (105677062), 105677366, 105677371, 105677669, 105678115, 105678118, 105678208, 105678315, 105678318, 105678320, 105678321, 105678353, 105678982, 105678995, 105679426, 105679432, 105679607, 105679639, 136996868, 136996897, 136999378, 136999460, 137000653, 137001366, 137001376, 137001464, 137001493, 137001763; cytosol aminopeptidase: 105671134.
Glutathione <=> (5-L-Glutamyl)-L-amino acid. Glutathione + L-Amino acid <=> Cys-Gly + (5-L-Glutamyl)-L-amino acid (R01262, EC 2.3.2.2). Catalysed by gamma-glutamyltranspeptidase / glutathione hydrolase / leukotriene-C4 hydrolase: 105677207, 105680087.
(5-L-Glutamyl)-L-amino acid <=> 5-Oxoproline. (5-L-Glutamyl)-L-amino acid <=> 5-Oxoproline + L-Amino acid (R03749, EC 4.3.2.9). Catalysed by gamma-glutamylcyclotransferase: 105674071.
Glutathione <=> R-S-Glutathione. RX + Glutathione <=> Halide + R-S-Glutathione (R03522, EC 2.5.1.18). Catalysed by glutathione S-transferase: GstT3 (105668316), 105674463, 105675828, 105676415; prostaglandin-H2 D-isomerase / glutathione transferase: 105669156, 105669180.
R-S-Glutathione <=> R-S-Cysteinylglycine. R-S-Glutathione + H2O <=> R-S-Cysteinylglycine + L-Glutamate (R03916, EC 2.3.2.2). Catalysed by gamma-glutamyltranspeptidase / glutathione hydrolase / leukotriene-C4 hydrolase: 105677207, 105680087.
R-S-Cysteinylglycine <=> S-Substituted L-cysteine. R-S-Cysteinylglycine + H2O <=> S-Substituted L-cysteine + Glycine (R04951, EC 3.4.11.1, 3.4.11.2). Catalysed by leucyl aminopeptidase: Dip-B; aminopeptidase N: 105667427, 105668584, 105668592, 105668593, 105670249, 105670430, 105671502, 105671893, 105671894, 105672328, 105673282, 105673287, 105674170, 105674265, 105674268, 105674269, 105674271, 105674277, 105674280, 105674281, 105674711, 105675300, 105675567, 105675568, 105675607, 105675620, 105675679, 105676228, 105676279, 105676573, 105676577, 105676578, 105676635, 105676737, 105676738, 105676741, 105677003, 105677004, superdeath, 105677366, 105677371, 105677669, 105678115, 105678118, 105678208, 105678315, 105678318, 105678320, 105678321, 105678353, 105678982, 105678995, 105679426, 105679432, 105679607, 105679639, 136996868, 136996897, 136999378, 136999460, 137000653, 137001366, 137001376, 137001464, 137001493, 137001763; cytosol aminopeptidase: 105671134.
Glutathione <=> 5-Oxoproline + Cys-Gly. Glutathione <=> Cys-Gly + 5-Oxoproline (R11861, EC 4.3.2.7). Catalysed by glutathione-specific gamma-glutamylcyclotransferase: 105668926, 105671453.
Glutathione disulfide <=> Glutathione. Insulin + 2 Glutathione <=> Reduced insulin + Glutathione disulfide (R02824, EC 1.8.4.2). Catalysed by protein-disulfide reductase (glutathione): 105675269.
Glutathione disulfide <=> Glutathione. Lipid hydroperoxide + 2 Glutathione <=> Lipid + Glutathione disulfide + 2 H2O (R03167, EC 1.11.1.12). Catalysed by phospholipid-hydroperoxide glutathione peroxidase: 105668639.
Glutathione disulfide <=> Glutathione. Protein dithiol + Glutathione disulfide <=> Protein disulfide + 2 Glutathione (R03915, EC 1.8.4.2). Catalysed by protein-disulfide reductase (glutathione): 105675269.
Glutathione disulfide <=> Glutathione. 2 Glutathione + ROOH <=> Glutathione disulfide + H2O + ROH (R12578, EC 1.11.1.27). Catalysed by peroxiredoxin 6: Prx6a.
Lc4Cer <=> IV2Fuc-Lc4Cer. GDP-L-fucose + Lc4Cer <=> GDP + IV2Fuc-Lc4Cer (R06156, EC 2.4.1.69). Catalysed by galactoside 2-L-fucosyltransferase 1/2: 105672546.
(Gal)3 (Glc)1 (GlcNAc)1 (Cer)1 <=> Type IB glycolipid. GDP-L-fucose + G00038 <=> GDP + Type IB glycolipid (R06170, EC 2.4.1.69). Catalysed by galactoside 2-L-fucosyltransferase 1/2: 105672546.
IV3Gala-nLc4-Cer <=> Type II B antigen. GDP-L-fucose + IV3Gala-nLc4-Cer <=> GDP + Type II B antigen (R06027, EC 2.4.1.-). Catalysed by galactoside 2-L-fucosyltransferase 1/2: 105672546.
Paragloboside <=> IV2Fuc-nLc4Cer. GDP-L-fucose + Paragloboside <=> GDP + IV2Fuc-nLc4Cer (R06024, EC 2.4.1.69). Catalysed by galactoside 2-L-fucosyltransferase 1/2: 105672546.
Paragloboside <=> IV4Gala-nLc4-Cer. UDP-D-galactose + Paragloboside <=> UDP + IV4Gala-nLc4-Cer (R11375, EC 2.4.1.228). Catalysed by lactosylceramide 4-alpha-galactosyltransferase: 105678152.
Dolichyl diphosphate <=> Dolichyl phosphate. Dolichyl diphosphate + H2O <=> Dolichyl phosphate + Orthophosphate (R01004, EC 3.6.1.43). Catalysed by dolichyldiphosphatase: 105668071.
Peptide <=> L-Proline. Peptide + H2O <=> L-Proline + Peptide (R00135, EC 3.4.11.5). Catalysed by cytosol aminopeptidase: 105671134.
Pyridoxal <=> Pyridoxal phosphate. Pyridoxal phosphate + H2O <=> Pyridoxal + Orthophosphate (R00173, EC 3.1.3.74). Catalysed by pyridoxal phosphate phosphatase PHOSPHO2: 105679863.
L-Asparagine <=> L-Aspartate. ATP + L-Aspartate + L-Glutamine + H2O <=> AMP + Diphosphate + L-Asparagine + L-Glutamate (R00578, EC 6.3.5.4). Catalysed by asparagine synthase (glutamine-hydrolysing): AsnS (105676708).
IDP <=> IMP. IDP + H2O <=> IMP + Orthophosphate (R00961, EC 3.6.1.6). Catalysed by ectonucleoside triphosphate diphosphohydrolase 5/6: NTPase; soluble calcium-activated nucleotidase 1: 105678914.
ITP <=> IMP. ITP + H2O <=> IMP + Diphosphate (R00720, EC 3.6.1.66). Catalysed by XTP/dITP diphosphohydrolase: 105670979.
ITP <=> IDP. ATP + IDP <=> ADP + ITP (R00722, EC 2.7.4.6). Catalysed by nucleoside-diphosphate kinase: 105668507, nmdyn-D7, awd.
Ethanol <=> Acetaldehyde. Ethanol + NADP+ <=> Acetaldehyde + NADPH + H+ (R00746, EC 1.1.1.2). Catalysed by alcohol dehydrogenase (NADP+): 105676508, 105676518.
Ethanol <=> Acetaldehyde. Ethanol + NAD+ <=> Acetaldehyde + NADH + H+ (R00754, EC 1.1.1.1). Catalysed by S-(hydroxymethyl)glutathione dehydrogenase / alcohol dehydrogenase: Fdh.
D-Sorbitol <=> D-Fructose. D-Sorbitol + NAD+ <=> D-Fructose + NADH + H+ (R00875, EC 1.1.1.14). Catalysed by L-iditol 2-dehydrogenase: 105669158, 105679484.
P1,P4-Bis(5'-uridyl) tetraphosphate <=> UTP. P1,P4-Bis(5'-uridyl) tetraphosphate + H2O <=> UTP + UMP (R00969, EC 3.6.1.17). Catalysed by bis(5'-nucleosidyl)-tetraphosphatase: Apf.
Dolichyl phosphate D-mannose <=> GDP-mannose + Dolichyl phosphate. GDP-mannose + Dolichyl phosphate <=> GDP + Dolichyl phosphate D-mannose (R01009, EC 2.4.1.83). Catalysed by dolichol-phosphate mannosyltransferase: Dpm1 (105668309); dolichol phosphate-mannose biosynthesis regulatory protein: Dpm2.
D-Ribose <=> D-Ribose 5-phosphate. ATP + D-Ribose <=> ADP + D-Ribose 5-phosphate (R01051, EC 2.7.1.15). Catalysed by ribokinase: 105675781.
ADP-ribose <=> D-Ribose 5-phosphate. ADP-ribose + H2O <=> AMP + D-Ribose 5-phosphate (R01054, EC 3.6.1.13). Catalysed by ADP-ribose diphosphatase: 105674823.
Histamine <=> L-Histidine. L-Histidine <=> Histamine + CO2 (R01167, EC 4.1.1.22). Catalysed by histidine decarboxylase: Hdc (105679173).
P1,P4-Bis(5'-guanosyl) tetraphosphate <=> GTP. P1,P4-Bis(5'-guanosyl) tetraphosphate + H2O <=> GTP + GMP (R01232, EC 3.6.1.17). Catalysed by bis(5'-nucleosidyl)-tetraphosphatase: Apf.
2-Oxosuccinamate <=> Oxaloacetate. 2-Oxosuccinamate + H2O <=> Oxaloacetate + Ammonia (R00348, EC 3.5.1.3). Catalysed by omega-amidase: 105673243.
Acyl-[acyl-carrier protein] <=> trans-2,3-Dehydroacyl-[acyl-carrier protein]. Acyl-[acyl-carrier protein] + NADP+ <=> trans-2,3-Dehydroacyl-[acyl-carrier protein] + NADPH + H+ (R01404, EC 1.3.1.-). Catalysed by fatty acid synthase, animal type: 105667536, 105667544, 105667560, 105667688, 105667834, 105669150, 105669820, 105670251, 105670847, 105672402, 105673457, 105674779, 105675105, 105676017, FASN1, 105676834, 105678787, 105678858, 105679005, 105679169, 105679506, 105679887, 105680084, 105680116, 105680141, 136996931, 136997163, 136997178, 136998045, 136998506, 137000853; mitochondrial enoyl-[acyl-carrier protein] reductase / trans-2-enoyl-CoA reductase: 105669886.
D-Xylose <=> D-Xylonolactone. D-Xylose + NADP+ <=> D-Xylonolactone + NADPH + H+ (R01430, EC 1.1.1.179). Catalysed by dihydrodiol dehydrogenase / D-xylose 1-dehydrogenase (NADP): 105671479.
Cob(I)alamin <=> Cobamide coenzyme. ATP + Cob(I)alamin <=> Triphosphate + Cobamide coenzyme (R01492, EC 2.5.1.17). Catalysed by cob(I)alamin adenosyltransferase: 105677597.
Deoxycytidine <=> dCMP. dCMP + H2O <=> Deoxycytidine + Orthophosphate (R01664, EC 3.1.3.5, 3.1.3.89). Catalysed by 5'-nucleotidase: Nt5b; 5'-deoxynucleotidase: 105676628; 5'-nucleotidase: 105669836.
Deoxycytidine <=> dCMP. ATP + Deoxycytidine <=> ADP + dCMP (R01666, EC 2.7.1.145). Catalysed by deoxynucleoside kinase: dnk, 105672239.
Pyridoxal <=> Pyridoxamine. Pyridoxamine + H2O + Oxygen <=> Pyridoxal + Ammonia + Hydrogen peroxide (R01710, EC 1.4.3.5). Catalysed by pyridoxamine 5'-phosphate oxidase: 105675824.
Pyridoxal <=> Pyridoxine. Pyridoxine + Oxygen <=> Pyridoxal + Hydrogen peroxide (R01711, EC 1.4.3.5). Catalysed by pyridoxamine 5'-phosphate oxidase: 105675824.
(R)-S-Lactoylglutathione <=> (R)-Lactate. (R)-S-Lactoylglutathione + H2O <=> Glutathione + (R)-Lactate (R01736, EC 3.1.2.6). Catalysed by hydroxyacylglutathione hydrolase: 105667506.
D-Glucosamine <=> D-Glucosamine 6-phosphate. ATP + D-Glucosamine <=> ADP + D-Glucosamine 6-phosphate (R01961, EC 2.7.1.1). Catalysed by hexokinase: Hex-A, 105671942.
Imidazole-4-acetaldehyde <=> Imidazole-4-acetate. Imidazole-4-acetaldehyde + NAD+ + H2O <=> Imidazole-4-acetate + NADH + H+ (R04065, EC 1.2.1.3). Catalysed by aldehyde dehydrogenase (NAD+): Aldh, 105674482; aldehyde dehydrogenase family 7 member A1: Aldh7A1.
5alpha-Pregnane-3,20-dione <=> Progesterone. 5alpha-Pregnane-3,20-dione + NADP+ <=> Progesterone + NADPH + H+ (R02208, EC 1.3.1.22). Catalysed by 3-oxo-5-alpha-steroid 4-dehydrogenase 3 / polyprenol reductase: 105676052.
Arachidonate <=> Phosphatidylcholine. Phosphatidylcholine + H2O <=> 1-Acyl-sn-glycero-3-phosphocholine + Arachidonate (R01317, EC 3.1.1.4). Catalysed by secretory phospholipase A2: 105669288, 105669710, 105669832, 105672262, GXIVsPLA2, Pla2, 136998440, 136998461, 136998495; phospholipase B1, membrane-associated: 105670414.
Prostaglandin D2 <=> Prostaglandin H2. Prostaglandin H2 <=> Prostaglandin D2 (R02266, EC 5.3.99.2). Catalysed by prostaglandin-H2 D-isomerase / glutathione transferase: 105669156, 105669180.
Nicotinamide-beta-riboside <=> Nicotinamide. Nicotinamide-beta-riboside + Orthophosphate <=> Nicotinamide + alpha-D-Ribose 1-phosphate (R02294, EC 2.4.2.1). Catalysed by purine-nucleoside phosphorylase: 105674885.
Nicotinamide-beta-riboside <=> Nicotinamide D-ribonucleotide. Nicotinamide D-ribonucleotide + H2O <=> Nicotinamide-beta-riboside + Orthophosphate (R02323, EC 3.1.3.5). Catalysed by 5'-nucleotidase: Nt5b; 5'-nucleotidase: 105669836.
Nicotinamide D-ribonucleotide <=> NAD+. ATP + Nicotinamide D-ribonucleotide <=> Diphosphate + NAD+ (R00137, EC 2.7.7.1, 2.7.7.18). Catalysed by nicotinamide mononucleotide adenylyltransferase: Nmnat.
Nicotinamide-beta-riboside <=> Nicotinamide D-ribonucleotide. ATP + Nicotinamide-beta-riboside <=> ADP + Nicotinamide D-ribonucleotide (R02324, EC 2.7.1.22). Catalysed by nicotinamide/nicotinate riboside kinase: Nrk1.
Bilirubin <=> Bilirubin beta-diglucuronide. 2 UDP-glucuronate + Bilirubin <=> 2 UDP + Bilirubin beta-diglucuronide (R02389, EC 2.4.1.17). Catalysed by glucuronosyltransferase: 105667756, 105668427, 105668527, 105669302, 105669974, 105669975, 105670040, 105670308, 105672460, 105672664, 105678083, 136999780.
Bilirubin <=> Biliverdin. Bilirubin + NAD+ <=> Biliverdin + NADH + H+ (R02391, EC 1.3.1.24). Catalysed by biliverdin reductase / flavin reductase: 105674651.
Bilirubin <=> Biliverdin. Bilirubin + NADP+ <=> Biliverdin + NADPH + H+ (R02393, EC 1.3.1.24). Catalysed by biliverdin reductase / flavin reductase: 105674651.
Cysteamine <=> Hypotaurine. Cysteamine + Oxygen <=> Hypotaurine (R02467, EC 1.13.11.19). Catalysed by cysteamine dioxygenase: 105679866.
Deoxycytidine <=> Deoxyuridine. Deoxycytidine + H2O <=> Deoxyuridine + Ammonia (R02485, EC 3.5.4.5). Catalysed by cytidine deaminase: 105679360.
Deoxyuridine <=> dUMP. ATP + Deoxyuridine <=> ADP + dUMP (R02099, EC 2.7.1.145). Catalysed by deoxynucleoside kinase: dnk, 105672239.
Deoxyuridine <=> dUMP. dUMP + H2O <=> Deoxyuridine + Orthophosphate (R02102, EC 3.1.3.5, 3.1.3.89). Catalysed by 5'-nucleotidase: Nt5b; 5'-deoxynucleotidase: 105676628; 5'-nucleotidase: 105669836.
Deoxyuridine <=> Uracil. Deoxyuridine + Orthophosphate <=> Uracil + 2-Deoxy-D-ribose 1-phosphate (R02484, EC 2.4.2.3, 2.4.2.1). Catalysed by uridine phosphorylase: 105678953; purine-nucleoside phosphorylase: 105674885.
Cinnamoyl-CoA <=> trans-Cinnamate. ATP + trans-Cinnamate + CoA <=> AMP + Diphosphate + Cinnamoyl-CoA (R02255, EC 6.2.1.12). Catalysed by 4-coumarate--CoA ligase: 105668861, 105671972, 105672001, 105674748, 105675112, 105675113, 105675782, 105675801, 105676209, 105676368, 105677362, 136999900.
(R)-Lactaldehyde <=> Methylglyoxal. (R)-Lactaldehyde + NAD+ <=> Methylglyoxal + NADH + H+ (R02527, EC 1.1.1.79). Catalysed by glyoxylate/hydroxypyruvate reductase: 105671920, 105675321, 105675322, 105675324.
(R)-S-Lactoylglutathione <=> Methylglyoxal. (R)-S-Lactoylglutathione <=> Glutathione + Methylglyoxal (R02530, EC 4.4.1.5). Catalysed by lactoylglutathione lyase: Glo1 (136996850).
Prostaglandin F2alpha <=> Prostaglandin E2. Prostaglandin F2alpha + NADP+ <=> Prostaglandin E2 + NADPH + H+ (R02581, EC 1.1.1.184, 1.1.1.189). Catalysed by carbonyl reductase 1: 105676624.
Prostaglandin E2 <=> Prostaglandin H2. Prostaglandin H2 <=> Prostaglandin E2 (R02265, EC 5.3.99.3). Catalysed by microsomal prostaglandin-E synthase 2: Su(P) (105680023); cytosolic prostaglandin-E synthase: p23 (105671234).
N-Trimethyl-2-aminoethylphosphonate <=> CMP-N-trimethyl-2-aminoethylphosphonate. CTP + N-Trimethyl-2-aminoethylphosphonate <=> Diphosphate + CMP-N-trimethyl-2-aminoethylphosphonate (R02590, EC 2.7.7.15). Catalysed by choline-phosphate cytidylyltransferase: 105678715.
CMP-N-trimethyl-2-aminoethylphosphonate <=> Diacylglyceryl-N-trimethyl-2-aminoethylphosphonate. CMP-N-trimethyl-2-aminoethylphosphonate + 1,2-Diacyl-sn-glycerol <=> CMP + Diacylglyceryl-N-trimethyl-2-aminoethylphosphonate (R04922, EC 2.7.8.2). Catalysed by choline/ethanolamine phosphotransferase: bbc.
beta-D-Fructose 2,6-bisphosphate <=> beta-D-Fructose 6-phosphate. beta-D-Fructose 2,6-bisphosphate + H2O <=> beta-D-Fructose 6-phosphate + Orthophosphate (R02731, EC 3.1.3.46). Catalysed by 6-phosphofructo-2-kinase / fructose-2,6-biphosphatase 3: 105669199.
beta-D-Fructose 6-phosphate <=> alpha-D-Glucose 6-phosphate. alpha-D-Glucose 6-phosphate <=> beta-D-Fructose 6-phosphate (R02740, EC 5.3.1.9). Catalysed by glucose-6-phosphate isomerase: Pgi.
2-Deoxy-D-ribose 1-phosphate <=> 2-Deoxy-D-ribose 5-phosphate (R02749, EC 5.4.2.7). Catalysed by phosphoglucomutase / phosphopentomutase: Pgm2a.
2-Deoxy-D-ribose 5-phosphate <=> D-Glyceraldehyde 3-phosphate. 2-Deoxy-D-ribose 5-phosphate <=> D-Glyceraldehyde 3-phosphate + Acetaldehyde (R01066, EC 4.1.2.4). Catalysed by deoxyribose-phosphate aldolase: Dera (105668472).
2-Deoxy-D-ribose 5-phosphate <=> Deoxyribose. 2-Deoxy-D-ribose 5-phosphate + ADP <=> Deoxyribose + ATP (R02750, EC 2.7.1.15). Catalysed by ribokinase: 105675781.
P1,P4-Bis(5'-xanthosyl) tetraphosphate <=> XTP. P1,P4-Bis(5'-xanthosyl) tetraphosphate + H2O <=> XTP + Xanthosine 5'-phosphate (R02805, EC 3.6.1.17). Catalysed by bis(5'-nucleosidyl)-tetraphosphatase: Apf.
XTP <=> Xanthosine 5'-phosphate. XTP + H2O <=> Xanthosine 5'-phosphate + Diphosphate (R02720, EC 3.6.1.66). Catalysed by XTP/dITP diphosphohydrolase: 105670979.
Pantetheine <=> Pantetheine 4'-phosphate. ATP + Pantetheine <=> ADP + Pantetheine 4'-phosphate (R02971, EC 2.7.1.33). Catalysed by type II pantothenate kinase: fbl.
Leukotriene B4 <=> Leukotriene A4. Leukotriene A4 + H2O <=> Leukotriene B4 (R03057, EC 3.3.2.6). Catalysed by leukotriene-A4 hydrolase: 105674591.
5(S)-HPETE <=> 5(S)-HETE. 2 Glutathione + 5(S)-HPETE <=> Glutathione disulfide + 5(S)-HETE + H2O (R07034, EC 1.11.1.12). Catalysed by phospholipid-hydroperoxide glutathione peroxidase: 105668639.
3-Mercaptolactate <=> Mercaptopyruvate. 3-Mercaptolactate + NAD+ <=> Mercaptopyruvate + NADH + H+ (R03104, EC 1.1.1.27). Catalysed by L-lactate dehydrogenase: Ldh, 105676882.
4-Trimethylammoniobutanal <=> 4-Trimethylammoniobutanoate. 4-Trimethylammoniobutanal + NAD+ + H2O <=> 4-Trimethylammoniobutanoate + NADH + H+ (R03283, EC 1.2.1.3). Catalysed by aldehyde dehydrogenase (NAD+): Aldh, 105674482; aldehyde dehydrogenase family 7 member A1: Aldh7A1.
Pseudouridine <=> Pseudouridine 5'-phosphate. ATP + Pseudouridine <=> ADP + Pseudouridine 5'-phosphate (R03315, EC 2.7.1.83). Catalysed by pseudouridylate synthase / pseudouridine kinase: 105674958.
Protein lysine <=> Procollagen 5-hydroxy-L-lysine. Protein lysine + 2-Oxoglutarate + Oxygen <=> Procollagen 5-hydroxy-L-lysine + Succinate + CO2 (R03376, EC 1.14.11.4). Catalysed by procollagen-lysine,2-oxoglutarate 5-dioxygenase, invertebrate: Plod (105678519).
Procollagen 5-hydroxy-L-lysine <=> 5-(D-Galactosyloxy)-L-lysine-procollagen. UDP-alpha-D-galactose + Procollagen 5-hydroxy-L-lysine <=> UDP + 5-(D-Galactosyloxy)-L-lysine-procollagen (R03380, EC 2.4.1.50). Catalysed by collagen beta-1,O-galactosyltransferase: 105671171.
L-Hydroxylysine <=> 5-Phosphooxy-L-lysine. GTP + L-Hydroxylysine <=> GDP + 5-Phosphooxy-L-lysine (R03378, EC 2.7.1.81). Catalysed by hydroxylysine kinase: 105669300.
1-(1-Alkenyl)-sn-glycero-3-phosphoethanolamine <=> sn-Glycero-3-phosphoethanolamine. 1-(1-Alkenyl)-sn-glycero-3-phosphoethanolamine + H2O <=> Aldehyde + sn-Glycero-3-phosphoethanolamine (R03415, EC 3.3.2.2). Catalysed by alkenylglycerophosphocholine hydrolase: 105671824.
1D-myo-Inositol 3,4,5,6-tetrakisphosphate <=> 1D-myo-Inositol 1,3,4,5,6-pentakisphosphate. ATP + 1D-myo-Inositol 3,4,5,6-tetrakisphosphate <=> ADP + 1D-myo-Inositol 1,3,4,5,6-pentakisphosphate (R03479, EC 2.7.1.134). Catalysed by inositol-1,3,4-trisphosphate 5/6-kinase / inositol-tetrakisphosphate 1-kinase: 105673912.
Phylloquinone <=> Vitamin K1 epoxide. Phylloquinone + Oxidized dithiothreitol + H2O <=> Vitamin K1 epoxide + Dithiothreitol (R03511, EC 1.17.4.4). Catalysed by vitamin-K-epoxide reductase (warfarin-sensitive): Vkor (105671028).
Vitamin K1 epoxide <=> Phylloquinol. Gla protein + Vitamin K1 epoxide + H2O <=> Gla protein precursor + Phylloquinol + CO2 + Oxygen (R05144, EC 4.1.1.90). Catalysed by vitamin K-dependent gamma-carboxylase: GC (105675652).
2-Hydroxyglutarate <=> 2-Oxoglutarate. 2-Hydroxyglutarate + FAD <=> 2-Oxoglutarate + FADH2 (R03534, EC 1.1.99.2). Catalysed by 2-hydroxyglutarate dehydrogenase: L2HGDH (105671500).
Carbamate <=> Carbamoyl phosphate. ATP + Carbamate <=> ADP + Carbamoyl phosphate (R01395, EC 6.3.5.5). Catalysed by carbamoyl-phosphate synthase / aspartate carbamoyltransferase / dihydroorotase: rudimentary.
Hydrogen selenide <=> Selenophosphoric acid. ATP + Hydrogen selenide + H2O <=> AMP + Selenophosphoric acid + Orthophosphate (R03595, EC 2.7.9.3). Catalysed by selenide, water dikinase: Sps1 (105676819).
Selenophosphoric acid <=> L-Selenocysteinyl-tRNA(Sec). O-Phosphoseryl-tRNA(Sec) + Selenophosphoric acid + H2O <=> L-Selenocysteinyl-tRNA(Sec) + 2 Orthophosphate (R08224, EC 2.9.1.2). Catalysed by O-phospho-L-seryl-tRNASec:L-selenocysteinyl-tRNA synthase: SecS (105674749).
Linoleate <=> Phosphatidylcholine. Phosphatidylcholine + H2O <=> 1-Acyl-sn-glycero-3-phosphocholine + Linoleate (R07064, EC 3.1.1.4). Catalysed by secretory phospholipase A2: 105669288, 105669710, 105669832, 105672262, GXIVsPLA2, Pla2, 136998440, 136998461, 136998495; phospholipase B1, membrane-associated: 105670414.
Glutaminyl-tRNA <=> L-Glutamine. ATP + L-Glutamine + tRNA(Gln) <=> AMP + Diphosphate + Glutaminyl-tRNA (R03652, EC 6.1.1.18). Catalysed by glutaminyl-tRNA synthetase: GlnRS (105677665).
2-Dehydro-3-deoxy-L-fuconate <=> L-Fuconate. L-Fuconate <=> 2-Dehydro-3-deoxy-L-fuconate + H2O (R03688, EC 4.2.1.68). Catalysed by L-fuconate dehydratase: 105674540, 105674541.
Tryparedoxin <=> Tryparedoxin disulfide. 2'-Deoxyribonucleoside diphosphate + Tryparedoxin disulfide + H2O <=> Ribonucleoside diphosphate + Tryparedoxin (R08363, EC 1.17.4.1). Catalysed by ribonucleoside-diphosphate reductase subunit M1: 105670072, 105670998, RnrL; ribonucleoside-diphosphate reductase subunit M2: RnrS.
Protein lysine <=> Protein N6-methyl-L-lysine. Protein lysine + S-Adenosyl-L-methionine <=> Protein N6-methyl-L-lysine + S-Adenosyl-L-homocysteine (R03875, EC 2.1.1.354, 2.1.1.355, 2.1.1.356, 2.1.1.357, 2.1.1.359, 2.1.1.360, 2.1.1.361). Catalysed by [histone H3]-lysine4 N-trimethyltransferase ASH1L: ash1 (105670382); [histone H3]-lysine4 N-trimethyltransferase MLL5: upSET (105669787); [histone H3]-lysine9 N-trimethyltransferase EHMT: G9a (105675808); [histone H3]-lysine4 N-trimethyltransferase SETD1: Set1 (105672212); [histone H3]-lysine36 N-trimethyltransferase: Set2 (105678859); [histone H3]-lysine4/36 N-trimethyltransferase SMYD: Smyd3 (105668442); [histone H3]-lysine79 N-trimethyltransferase: gpp (105667327); [histone H4]-lysine20 N-methyltransferase SETD8: Set8 (105673005); [histone H3]-lysine27 N-trimethyltransferase EZH2: E(z) (105670949); [histone H3]-lysine36 N-dimethyltransferase SETMAR: 105668985, 136999603.
